Exchange/demand reaction in Blautia gnavus ERR1203926
Subsystem of AGORA2 Blautia gnavus ERR1203926, a genome-scale metabolic model of Blautia gnavus ERR1203926, version 2.01. It holds 154 reactions and 113 genes.

1. Demand for ATP, Cytosolic (DM_atp_c_)
   ATP + H2O => ADP + H+ + phosphate  (cytosol)

2. DNA replication (dreplication)
   => DNA replication  (cytosol)
   Genes: ERR1203926.contigs.RAST.CDS.593 and ERR1203926.contigs.RAST.CDS.953 and (ERR1203926.contigs.RAST.CDS.1979 or ERR1203926.contigs.RAST.CDS.1429) and ERR1203926.contigs.RAST.CDS.592 and ERR1203926.contigs.RAST.CDS.2285 and unknown gene and (ERR1203926.contigs.RAST.CDS.2620 or ERR1203926.contigs.RAST.CDS.586 or ERR1203926.contigs.RAST.CDS.1749) and (ERR1203926.contigs.RAST.CDS.1366 or ERR1203926.contigs.RAST.CDS.2216 or ERR1203926.contigs.RAST.CDS.2095 or ERR1203926.contigs.RAST.CDS.228) and ERR1203926.contigs.RAST.CDS.2191 and unknown gene and (ERR1203926.contigs.RAST.CDS.1475 or ERR1203926.contigs.RAST.CDS.3208) and ERR1203926.contigs.RAST.CDS.2776 and ERR1203926.contigs.RAST.CDS.2368 and ERR1203926.contigs.RAST.CDS.967 and ERR1203926.contigs.RAST.CDS.2367 and unknown gene and ERR1203926.contigs.RAST.CDS.100 and (ERR1203926.contigs.RAST.CDS.2518 or ERR1203926.contigs.RAST.CDS.2364) and unknown gene and (ERR1203926.contigs.RAST.CDS.2517 or ERR1203926.contigs.RAST.CDS.2363) and ERR1203926.contigs.RAST.CDS.1000 and (ERR1203926.contigs.RAST.CDS.2484 or ERR1203926.contigs.RAST.CDS.1266 or ERR1203926.contigs.RAST.CDS.580) and ERR1203926.contigs.RAST.CDS.1828

3. Protein biosynthesis (pbiosynthesis)
   => Protein biosynthesis  (cytosol)
   Genes: ERR1203926.contigs.RAST.CDS.947 and ERR1203926.contigs.RAST.CDS.1573 and ERR1203926.contigs.RAST.CDS.1558 and ERR1203926.contigs.RAST.CDS.357 and ERR1203926.contigs.RAST.CDS.2521 and ERR1203926.contigs.RAST.CDS.2893 and ERR1203926.contigs.RAST.CDS.1568 and ERR1203926.contigs.RAST.CDS.2956 and ERR1203926.contigs.RAST.CDS.1491 and ERR1203926.contigs.RAST.CDS.2382 and ERR1203926.contigs.RAST.CDS.1559 and ERR1203926.contigs.RAST.CDS.1572 and ERR1203926.contigs.RAST.CDS.2279 and ERR1203926.contigs.RAST.CDS.1690 and ERR1203926.contigs.RAST.CDS.1586 and ERR1203926.contigs.RAST.CDS.1566 and ERR1203926.contigs.RAST.CDS.2370 and ERR1203926.contigs.RAST.CDS.1907 and ERR1203926.contigs.RAST.CDS.1614 and ERR1203926.contigs.RAST.CDS.1575 and ERR1203926.contigs.RAST.CDS.1799 and unknown gene and ERR1203926.contigs.RAST.CDS.2238 and ERR1203926.contigs.RAST.CDS.1577 and ERR1203926.contigs.RAST.CDS.2850 and ERR1203926.contigs.RAST.CDS.1570 and ERR1203926.contigs.RAST.CDS.2280 and unknown gene and ERR1203926.contigs.RAST.CDS.229 and ERR1203926.contigs.RAST.CDS.2499 and ERR1203926.contigs.RAST.CDS.1583 and ERR1203926.contigs.RAST.CDS.1255 and unknown gene and ERR1203926.contigs.RAST.CDS.1257 and ERR1203926.contigs.RAST.CDS.1578 and ERR1203926.contigs.RAST.CDS.1585 and ERR1203926.contigs.RAST.CDS.1256 and ERR1203926.contigs.RAST.CDS.1280 and ERR1203926.contigs.RAST.CDS.1689 and ERR1203926.contigs.RAST.CDS.1564 and ERR1203926.contigs.RAST.CDS.1588 and ERR1203926.contigs.RAST.CDS.1812 and ERR1203926.contigs.RAST.CDS.2763 and unknown gene and ERR1203926.contigs.RAST.CDS.1571 and ERR1203926.contigs.RAST.CDS.1569 and ERR1203926.contigs.RAST.CDS.543 and ERR1203926.contigs.RAST.CDS.1068 and ERR1203926.contigs.RAST.CDS.1567 and ERR1203926.contigs.RAST.CDS.3212 and ERR1203926.contigs.RAST.CDS.2767 and ERR1203926.contigs.RAST.CDS.937 and ERR1203926.contigs.RAST.CDS.1574 and ERR1203926.contigs.RAST.CDS.3078 and ERR1203926.contigs.RAST.CDS.1562 and (ERR1203926.contigs.RAST.CDS.2705 or ERR1203926.contigs.RAST.CDS.311) and ERR1203926.contigs.RAST.CDS.1411 and ERR1203926.contigs.RAST.CDS.1565 and ERR1203926.contigs.RAST.CDS.959 and ERR1203926.contigs.RAST.CDS.1584 and ERR1203926.contigs.RAST.CDS.2851 and ERR1203926.contigs.RAST.CDS.2778 and ERR1203926.contigs.RAST.CDS.1561 and ERR1203926.contigs.RAST.CDS.2894 and ERR1203926.contigs.RAST.CDS.1281 and ERR1203926.contigs.RAST.CDS.2264 and ERR1203926.contigs.RAST.CDS.1563 and ERR1203926.contigs.RAST.CDS.1251 and ERR1203926.contigs.RAST.CDS.1560 and ERR1203926.contigs.RAST.CDS.3080 and ERR1203926.contigs.RAST.CDS.3015 and unknown genes and ERR1203926.contigs.RAST.CDS.2621 and ERR1203926.contigs.RAST.CDS.544 and ERR1203926.contigs.RAST.CDS.227 and ERR1203926.contigs.RAST.CDS.1576

4. RNA transcription (rtranscription)
   => RNA transcription  (cytosol)
   Genes: unknown gene and ERR1203926.contigs.RAST.CDS.1917 and ERR1203926.contigs.RAST.CDS.1258 and ERR1203926.contigs.RAST.CDS.950 and ERR1203926.contigs.RAST.CDS.2371 and ERR1203926.contigs.RAST.CDS.2515 and unknown gene and ERR1203926.contigs.RAST.CDS.3209 and ERR1203926.contigs.RAST.CDS.1587 and ERR1203926.contigs.RAST.CDS.2766 and (ERR1203926.contigs.RAST.CDS.2099 or ERR1203926.contigs.RAST.CDS.2286) and unknown gene and ERR1203926.contigs.RAST.CDS.1259

Boundary reactions, cytosol, leaves the system: 4-Hydroxy-benzyl alcohol; 5-deoxyribose; 5-Methylthio-D-ribose; Hydroquinone; Biotin.

Boundary reactions, cytosol, both ways: 4,5-dihydroxy-2,3-pentanedione; Produced biomass; Peptidoglycan polymer (n-1 subunits).

Boundary reactions, extracellular space, both ways: meso-2,6-Diaminoheptanedioate; 4-Aminobenzoate; protein-linked serine or threonine residue (O-glycosylation site); T antigen (core 1); Tn antigen; Acetate; Acetaldehyde; N-acetyl-D-galactosamine; N-acetyl-D-glucosamine; N-acetylneuraminate; Adenine; Adenosylcobalamin; L-alanine; L-alanyl-L-aspartate; L-alanyl-L-glutamine; L-alanyl-L-glutamate; L-alanylglycine; L-alanyl-L-histidine; L-alanyl-L-leucine; L-alanyl-L-threonine; L-arabinose; Arbutin; L-arginine; L-asparagine; L-aspartate; Biotin; calcium(2+); Cob(I)alamin; Cob(II)alamin; Cadmium; cellobiose; L-cysteinylglycine; Chloride; Carbon dioxide; Co2+; Core 2; Core 3; Core 4; Core 5; Core 6; Core 7; Core 8; chromate; Cu2+; L-cysteine; Dextrin; 2-deoxy-D-ribose; disialyl-T antigen; Ethanol; F1alpha; Fe2+; Fe3+; Ferrichrome; Folate; Formate; D-Fructose; Fumarate; D-Galactose; galactitol; D-Glucosamine; D-glucose; L-glutamine; L-glutamate; Glycine; Glycyl-L-asparagine; Glycyl-L-aspartate; Glycerol 3-phosphate; Gly-Cys; Glycyl-L-glutamine; Glycyl-L-glutamate; Glycylleucine; Glycyl-L-methionine; Glycylphenylalanine; Glycylproline; Glycyl-L-tyrosine; GlcNAc-alpha-1,4-Core 1; GlcNAc-alpha-1,4-Core 2; Guanine; proton; Hydrogen; Water; Hydrogen sulfide; Hg2+; L-histidine; Hypoxanthine; L-isoleucine; potassium; D-lactate; L-lactate; Lactose; L-leucine; L-lysine; Maltose; Maltohexaose; maltotriose; D-Mannose; mannotriose (beta-1,4); Melibiose; D-Methionine; L-methionine; L-methionyl-L-alanine; L-methionine-R-sulfoxide; L-Methionine Sulfoxide; magnesium; Mn2+; D-Mannitol; Menaquinone 7; Sodium; Nicotinate; Ammonium; NMN; O2; Lead; Protoheme; hydrogenphosphate; (R)-Pantothenate; L-proline; Putrescine; Pyridoxamine; Pyridoxine; Raffinose; D-ribose; Riboflavin; sialyl-T antigen; sialyl-Tn antigen; Salicin; D-glucitol; L-serine; sulfate; Spermidine; Stachyose; Succinate; Sucrose; Thiamin; L-threonine; Trehalose; uracil; Urea; L-valine; Xanthine; aldehydo-D-xylose; Zinc.